One subsystem of AGORA2 Escherichia coli P0302308 11, a genome-scale metabolic model of Escherichia coli P0302308 11, version 2.01: 17 reactions and 26 genes.

1. Formate Dehydrogenase, EC 1.2.1.2
   Formate + NAD+ -> CO2 + NADH  (cytosol)
   Genes: ECP030230811_RS09000 or (ECP030230811_RS08985 or ECP030230811_RS08990) or ECP030230811_RS08995 or ECP030230811_RS09135 or ECP030230811_RS21910 or ECP030230811_RS21900 or ECP030230811_RS21905 or ECP030230811_RS06475 or ECP030230811_RS21920

2. Glycolaldehyde dehydrogenase, EC 1.2.1.21
   glycolaldehyde + H2O + NAD+ <-> glycolate + 2 H+ + NADH  (cytosol)
   Genes: ECP030230811_RS08270

3. Glycolate oxidase, EC 1.1.3.15
   glycolate + O2 -> glyoxylate + Hydrogen peroxide  (cytosol)
   Genes: ECP030230811_RS16790 and unknown gene

4. glyoxalate carboligase, EC 4.1.1.47
   2 glyoxylate + H+ -> 2-Hydroxy-3-oxopropanoate + CO2  (cytosol)
   Genes: ECP030230811_RS02925

5. hydroxypyruvate isomerase, EC 5.3.1.22
   3-hydroxypyruvate <-> 2-Hydroxy-3-oxopropanoate  (cytosol)
   Genes: ECP030230811_RS02930 or ECP030230811_RS15360

6. tartronate semialdehyde reductase irreversible
   2-Hydroxy-3-oxopropanoate + H+ + NADH -> D-glycerate + NAD+  (cytosol)
   Genes: ECP030230811_RS02935 or ECP030230811_RS17785

7. tartronate semialdehyde reductase, NADP, EC 1.1.1.60
   2-Hydroxy-3-oxopropanoate + H+ + NADPH <-> D-glycerate + NADP+  (cytosol)
   Genes: ECP030230811_RS02935 or ECP030230811_RS17785

8. Glyoxylate synthase, reversible, EC 2.3.3.9
   CoA + H+ + L-malate <-> Acetyl-CoA + glyoxylate + H2O  (cytosol)
   Genes: 1116159.3.3317_45.peg or 1116159.3.4449_44.peg

9. Glycolate oxidase, EC 1.1.3.15
   glycolate + Ubiquinone-8 -> glyoxylate + Ubiquinol-8  (cytosol)
   Genes: ECP030230811_RS16785 and ECP030230811_RS16790 and ECP030230811_RS16780

10. Glycolate oxidase, EC 1.1.3.15
   glycolate + Menaquinone 8 -> glyoxylate + Menaquinol 8  (cytosol)
   Genes: ECP030230811_RS16780 and ECP030230811_RS16790 and ECP030230811_RS16785

11. Glycolate oxidase, EC 1.1.3.15
   2-Demethylmenaquinone 8 + glycolate -> 2-Demethylmenaquinol 8 + glyoxylate  (cytosol)
   Genes: ECP030230811_RS16785 and ECP030230811_RS16790 and ECP030230811_RS16780

12. lacaldehyde reductase (S-propane-1,2-diol forming), EC 1.1.1.77
   H+ + (S)-lactaldehyde + NADH <-> (S)-propane-1,2-diol + NAD+  (cytosol)
   Genes: ECP030230811_RS15690

13. Phosphoglycolate Phosphatase, EC 3.1.3.18
   2-phosphonatoglycolate(3-) + H2O -> glycolate + phosphate  (cytosol)
   Genes: ECP030230811_RS18970

14. (R,R)-tartrate carboxy-lyase (D-glycerate-forming), irreversible
   H+ + L-tartrate -> CO2 + D-glycerate  (cytosol)
   Genes: ECP030230811_RS10310 and ECP030230811_RS10310

15. L(+)-tartrate dehydratase, EC 4.2.1.32
   L-tartrate -> H2O + Oxaloacetate  (cytosol)
   Genes: ECP030230811_RS17460 or ECP030230811_RS17455

16. tartrate dehydrogenase, EC 1.1.1.93
   NAD+ + L-tartrate <-> H+ + NADH + Oxaloglycolate  (cytosol)
   Genes: ECP030230811_RS10310 and ECP030230811_RS10310

17. meso-Tartaric acid:NAD+ oxidoreductase, EC 1.1.1.93
   NAD+ + meso-Tartrate <-> H+ + NADH + Oxaloglycolate  (cytosol)
   Genes: ECP030230811_RS10310 and ECP030230811_RS10310

Subsystem: Glyoxylate and dicarboxylate metabolism